One subsystem of AGORA 1.03 Bacillus subtilis str. 168, a genome-scale metabolic model of Bacillus subtilis str. 168: 15 reactions and 17 genes.

- D-ribulose 5-phosphate(2-) -> 3,4-dihydroxy-2-butanone 4-phosphate + Formate + H+ in the cytosol. 3,4-Dihydroxy-2-butanone-4-phosphate synthase (EC 4.1.99.12), encoded by 224308.1.peg.2330.
- 4-(1-D-Ribitylamino)-5-aminouracil + 3,4-dihydroxy-2-butanone 4-phosphate -> 6,7-Dimethyl-8-(1-D-ribityl)lumazine + 2 H2O + phosphate in the cytosol. riboflavin synthase (EC 2.5.1.78, 2.5.1.9), encoded by 224308.1.peg.2329.
- 2 6,7-Dimethyl-8-(1-D-ribityl)lumazine -> 4-(1-D-Ribitylamino)-5-aminouracil + Riboflavin in the cytosol. riboflavin synthase (EC 2.5.1.9), encoded by 224308.1.peg.2331.
- H+ + NADH + Riboflavin -> NAD+ + Reduced riboflavin in the cytosol. flavin reductase (NAD) (EC 1.5.1.36, 1.5.1.41), encoded by g.423.peg.1465.
- ATP + Riboflavin -> ADP + FMN + H+ in the cytosol. Riboflavin Kinase (EC 2.7.1.26), encoded by 224308.1.peg.1670 or 224308.1.peg.2933.
- ATP + FMN + H+ -> FAD + Diphosphate in the cytosol. FMN Adenylyltransferase (EC 2.7.7.2), encoded by 224308.1.peg.1670.
- 4 Fe2+ + 4 H+ + O2 -> 4 Fe3+ + 2 H2O in the cytosol. Ferroxidase (EC 1.16.3.1), encoded by g.423.peg.2565 or g.423.peg.2611.
- GTP + 3 H2O -> 2,5-Diamino-6-hydroxy-4-(5-phosphoribosylamino)-pyrimidine + Formate + 2 H+ + Diphosphate in the cytosol. GTP cyclohydrolase II, encoded by g.423.peg.1109.
- 2,5-Diamino-6-hydroxy-4-(5-phosphoribosylamino)-pyrimidine + H2O + H+ -> 5-Amino-6-(5-phosphoribosylamino)uracil + Ammonium in the cytosol. diaminohydroxyphosphoribosylaminopyrimidine deaminase, encoded by (g.423.peg.1320 and g.423.peg.1320) or g.423.peg.32.
- 5-Amino-6-(5-phosphoribosylamino)uracil + H+ + NADPH -> 5-Amino-6-(5-phosphoribitylamino)uracil + NADP+ in the cytosol. 5-amino-6-(5-phosphoribosylamino)uracil reductase (EC 1.1.1.193), encoded by 224308.1.peg.2332.
- 5-Amino-6-(5-phosphoribitylamino)uracil + H2O -> 4-(1-D-Ribitylamino)-5-aminouracil + phosphate in the cytosol. pyrimidine phosphatase (EC 3.1.3.-, 3.1.3.104), no gene assigned.
- GTP + 3 H2O -> 2,5-Diamino-6-(ribosylamino)-4-(3H)-pyrimidinone 5-phosphate + Formate + 2 H+ + Diphosphate in the cytosol. GTP cyclohydrolase II (25drapp) (EC 3.5.4.25), encoded by 224308.1.peg.2330.
- 2,5-Diamino-6-(ribosylamino)-4-(3H)-pyrimidinone 5-phosphate + H2O + H+ -> 5-Amino-6-(5-phosphoribosylamino)uracil + Ammonium in the cytosol. diaminohydroxyphosphoribosylaminopryrimidine deaminase (25drapp) (EC 3.5.4.26), encoded by 224308.1.peg.2332.
- ATP + GTP -> AMP + Guanosine 3-diphosphate 5-triphosphate + H+ in the cytosol. GTP diphosphokinase (EC 2.7.6.5), encoded by g.423.peg.2520 or (g.423.peg.3212 or g.423.peg.814).
- H2O + NMN -> phosphate + N-Ribosylnicotinamide in the cytosol. 5-Nucleotidase (dTMP) (EC 3.1.3.35, 3.1.3.5, 3.1.3.89), encoded by g.423.peg.4061 or g.423.peg.4294.

Genes: 224308.1.peg.2332, 224308.1.peg.2330, g.423.peg.1320, g.423.peg.32, g.423.peg.2565, g.423.peg.2611, g.423.peg.1465, 224308.1.peg.1670, g.423.peg.1109, g.423.peg.2520, g.423.peg.3212, g.423.peg.814, g.423.peg.4061, g.423.peg.4294, 224308.1.peg.2933, 224308.1.peg.2329, 224308.1.peg.2331

Subsystem: Vitamin B2 metabolism